# Nitrogen metabolism - Bacillus subtilis subsp. subtilis AG1839
KEGG pathway bsut00910
Organism: Bacillus subtilis subsp. subtilis AG1839 (Prokaryotes > Bacteria > Bacilli > Bacillus)
Derived from the reference map by orthology, which does not show that the pathway is active here.
Class: Metabolism > Energy metabolism

The biological process of the nitrogen cycle is a complex interplay among different microorganisms catalyzing different reactions, where nitrogen is found in various oxidation states ranging from +5 in nitrate to -3 in ammonia. The core nitrogen cycle involves four reduction pathways and two oxidation pathways. Nitrogen fixation is the process of reducing atmospheric molecular nitrogen to ammonia, a biologically useful reduced form incorporated into amino acids and other vital compounds. The ability of fixing atmospheric nitrogen by the nitrogenase enzyme complex is present in restricted prokaryotes (diazotrophs). The other reduction pathways are assimilatory nitrate reduction and dissimilatory nitrate reduction both for conversion to ammonia, and denitrification. Denitrification is a respiration in which nitrate or nitrite is reduced as a terminal electron acceptor under low oxygen or anoxic conditions, producing gaseous nitrogen compounds (N2, NO and N2O) to the atmosphere. The two oxidation pathways are nitrification and anaerobic ammonium oxidation (anammox). Nitrification is the oxidation of ammonia (NH3) with oxygen into nitrite followed by the oxidation of nitrite into nitrate. The first step is performed by ammonia-oxidizing microorganisms (e.g., Nitrosomonas and Nitrosococcus) and the second step by nitrite-oxidizing microorganisms (e.g., Nitrobacter). Anammox is a biochemical process of oxidizing ammonium (NH4+) into dinitrogen gas (N2) using nitrite as an electron acceptor. It occurs in the anammoxosome, a membrane bound compartment inside the cytoplasm, of anammox bacteria (e.g., Planctomycetes).

Assimilatory nitrate reduction, nitrate => ammonia (module M00531, complete in this genome):
1) Nitrate <=> Nitrite. Nitrite + Acceptor + H2O <=> Nitrate + Reduced acceptor (R00798, EC 1.7.99.-). Catalysed by nitrate reductase / nitrite oxidoreductase, alpha subunit: narG (BSUB_03963); nitrate reductase / nitrite oxidoreductase, beta subunit: narH (BSUB_03962); assimilatory nitrate reductase catalytic subunit: nasC (BSUB_00380); nitrate reductase gamma subunit: narI (BSUB_03960).
2) Nitrite => Ammonia. Ammonia + 3 NAD+ + 2 H2O <=> Nitrite + 3 NADH + 3 H+ (R00787, EC 1.7.1.4). Catalysed by nitrite reductase [NAD(P)H] small subunit: nasE (BSUB_00378); nitrite reductase [NAD(P)H] large subunit: nasD (BSUB_00379), nasB (BSUB_00381). Alternatively: Ammonia + 3 NADP+ + 2 H2O <=> Nitrite + 3 NADPH + 3 H+ (R00789, EC 1.7.1.4). Catalysed by nitrite reductase [NAD(P)H] small subunit: nasE; nitrite reductase [NAD(P)H] large subunit: nasD, nasB.

Further reactions:
Nitrate => Nitrite. Nitrate + Hydroquinone <=> Nitrite + Quinone + H2O (R09497, EC 1.7.5.1). Catalysed by nitrate reductase / nitrite oxidoreductase, alpha subunit: narG; nitrate reductase / nitrite oxidoreductase, beta subunit: narH; nitrate reductase gamma subunit: narI.
Ammonia => L-Glutamine. ATP + L-Glutamate + Ammonia <=> ADP + Orthophosphate + L-Glutamine (R00253, EC 6.3.1.2). Catalysed by glutamine synthetase: glnA (BSUB_01877).
L-Glutamate <=> Ammonia. L-Glutamate + NAD+ + H2O <=> 2-Oxoglutarate + Ammonia + NADH + H+ (R00243, EC 1.4.1.2). Catalysed by glutamate dehydrogenase: gudB (BSUB_02465), rocG (BSUB_04015).
L-Glutamate <=> Ammonia. L-Glutamate + NADP+ + H2O <=> 2-Oxoglutarate + Ammonia + NADPH + H+ (R00248, EC 1.4.1.13). Catalysed by glutamate synthase (NADPH) large chain: gltA (BSUB_01984); glutamate synthase (NADPH) small chain: gltB (BSUB_01983).
L-Glutamine => L-Glutamate. 2 L-Glutamate + NADP+ <=> L-Glutamine + 2-Oxoglutarate + NADPH + H+ (R00114, EC 1.4.1.13). Catalysed by glutamate synthase (NADPH) large chain: gltA; glutamate synthase (NADPH) small chain: gltB.
CO2 => HCO3-. HCO3- + H+ <=> CO2 + H2O (R10092, EC 4.2.1.1). Catalysed by carbonic anhydrase: ytiB (BSUB_03259), yvdA (BSUB_03696); carbonic anhydrase: BSUB_03242.
2-Nitropropane => Nitrite. Ethylnitronate + Oxygen + Reduced FMN <=> Acetaldehyde + Nitrite + FMN + H2O (R00025, EC 1.13.12.16). Catalysed by nitronate monooxygenase: yrpB (BSUB_02860).

Other genes on the map:
nasA (BSUB_00382): nitrate transporter [K02575]
narK (BSUB_03967): nitrite extrusion permease [K02575]

Modules complete in this genome:
Assimilatory nitrate reduction, nitrate => ammonia (M00531)
